One subsystem of AGORA2 Streptococcus agalactiae BSU96, a genome-scale metabolic model of Streptococcus agalactiae BSU96, version 2.01: 4 reactions and 3 genes.

reaction | equation | compartment | EC | gene rule | PMID
Dimethylallyltranstransferase | Dimethylallyl diphosphate + Isopentenyl diphosphate => Geranyl diphosphate + Diphosphate | cytosol | 2.5.1.1 | unknown genes and SAG0105_RS117075 and unknown gene | -
Geranyltranstransferase | Geranyl diphosphate + Isopentenyl diphosphate => Farnesyl diphosphate + Diphosphate | cytosol | 2.5.1.10 | unknown genes and SAG0105_RS117075 and unknown gene) or SAG0105_RS117075 | -
Farnesyltranstransferase | Farnesyl diphosphate + Isopentenyl diphosphate => 2-trans,6-trans,10-trans-geranylgeranyl diphosphate(3-) + Diphosphate | cytosol | 2.5.1.29 | SAG0105_RS114455 | -
Farnesyltranstransferase (Trans, Trans, Cis-Geranylgeranyl Diphosphate-Generating) | Farnesyl diphosphate + Isopentenyl diphosphate => Diphosphate + trans,trans,cis-Geranylgeranyl diphosphate | cytosol | 2.5.1.- | SAG0105_RS118835 | -

Subsystem: Cholesterol metabolism